Cyanoamino acid metabolism in Metallosphaera sedula (strain ATCC 51363 / DSM 5348)
Subsystem of Path2Models BMID000000141490, a genome-scale metabolic model of Metallosphaera sedula (strain ATCC 51363 / DSM 5348). It holds 5 reactions and 7 genes.
The model assigns no subsystems; reactions are grouped by the KEGG pathway of their KEGG reaction, so a group may be only a fragment of its pathway. Arrows are two-way because the pipeline did not curate directions.

reaction | equation | compartment | EC | gene rule | PMID
5,10-Methylenetetrahydrofolate:glycine hydroxymethyltransferase | (6R)-5,10-methylenetetrahydrofolate + H2O + glycine <-> L-serine + (6S)-5,6,7,8-tetrahydrofolate | intracellular | 2.1.2.1 | glyA [Msed_1650] or gcvT [Msed_1663] or MetaCyc_GH1O_1670_MONOMER | -
(5-Glutamyl)-peptide:amino-acid 5-glutamyltransferase | H2O + gamma-Glutamyl-beta-cyanoalanine <-> H(+) + 3-cyano-L-alaninate + L-glutamate | intracellular | 2.3.2.2 | MSED_RS01265 [Msed_0243] | -
gamma-Glutamyl-beta-aminopropiononitrile amidohydrolase | H2O + gamma-glutamyl-beta-aminopropiononitrile <-> β-aminopropionitrile + L-glutamate | intracellular | 2.3.2.2 | MSED_RS01265 [Msed_0243] | -
Formamide amidohydrolase | formamide + H2O <-> NH4(+) + formate | intracellular | 3.5.1.49 | MSED_RS02390 [Msed_0465] or MetaCyc_GH1O_479_MONOMER | -
L-Asparagine amidohydrolase | NH4(+) + L-aspartate(1-) <-> L-asparagine zwitterion + H2O | intracellular | 3.5.1.1, 3.5.1.38, 3.5.5.4 | MetaCyc_GH1O_699_MONOMER | -